One subsystem of SRR9206259.asm1 (Gibbons-Lab/2021_microbiome_course_data), a genome-scale metabolic model of an organism or community that the file does not name: 3 reactions and 5 genes.
The model file names no subsystems; reactions are grouped by the subsystem or pathway that their identifiers have in BiGG, VMH, KEGG or MetaCyc, so a group may be only a fragment of its pathway.

reaction | equation | compartment | EC | gene rule | PMID
Dihydrofolate reductase (NAD+) | 7,8-Dihydrofolate + H+ + NADH -> NAD+ + 5,6,7,8-Tetrahydrofolate | cytosol | 1.5.1.3 | k141_0_100 or k141_0_101 | -
Glycine cleavage complex | S Aminomethyldihydrolipoylprotein CH6NS2X + 5,6,7,8-Tetrahydrofolate -> Dihydrolipolprotein H2S2X + 5,10-Methylenetetrahydrofolate + Ammonium | cytosol | 2.1.2.10 | k141_0_175 or k141_64_403 | -
FGFT_1 | N1-(5-Phospho-D-ribosyl)glycinamide + H2O + 5,10-Methenyltetrahydrofolate -> N2-Formyl-N1-(5-phospho-D-ribosyl)glycinamide + 2 H+ + 5,6,7,8-Tetrahydrofolate | cytosol | - | k141_25_19 | -

Subsystem: One carbon pool by folate